One subsystem of Path2Models BMID000000140450, a genome-scale metabolic model of Mycobacterium tuberculosis (strain KZN 1435 / MDR): 3 reactions and 1 gene.
The model assigns no subsystems; reactions are grouped by the KEGG pathway of their KEGG reaction, so a group may be only a fragment of its pathway. Arrows are two-way because the pipeline did not curate directions.

1. D-Ornithine:oxygen oxidoreductase (deaminating), EC 1.4.3.3
   NH4(+) + 5-amino-2-oxopentanoic acid zwitterion + hydrogen peroxide <-> D-ornithinium(1+) + H2O + dioxygen  (intracellular)
   Genes: TBMG_02087

2. D-Arginine:oxygen oxidoreductase (deaminating), EC 1.4.3.3
   D-argininium(1+) + H2O + dioxygen <-> 5-guanidino-2-oxopentanoate + NH4(+) + hydrogen peroxide  (intracellular)
   Genes: TBMG_02087

3. D-Ornithine:2-oxoglutarate aminotransferase, EC 2.6.1.21
   D-ornithinium(1+) + a 2-oxocarboxylate <-> 5-amino-2-oxopentanoic acid zwitterion + a D-amino acid  (intracellular)
   Genes: TBMG_02087

Subsystem: D-Arginine and D-ornithine metabolism